Nostoc-punctiforme (paromita98/RECONSTRUCTION-OF-GENOME-SCALE-METABOLIC-MODEL): 3,5-dichlorocatechol degradation
Organism: Nostoc punctiforme
13 reactions and 4 genes.

1. 4-Carboxymethylenebut-2-en-4-olide lactonohydrolase, EC 3.1.1.45
   H2O + 4-Carboxymethylenebut-2-en-4-olide -> H+ + Maleylacetate  (cytosol)
   Genes: NC_010628_1_1606361_1607185
   KEGG R03893; MetaNetX MNXR108508

2. 3-oxoadipate:NAD+ oxidoreductase, EC 1.3.1.32
   H+ + NADH + Maleylacetate -> NAD + 3-Oxoadipate  (cytosol)
   Genes: NC_010628_1_1438454_1439893 or NC_010628_1_5750483_5749086 or NC_010628_1_6551377_6552798
   KEGG R02988; MetaNetX MNXR107871

3. 3-oxoadipate:NADP+ oxidoreductase, EC 1.3.1.32
   H+ + NADPH + Maleylacetate -> NADP + 3-Oxoadipate  (cytosol)
   Genes: NC_010628_1_1438454_1439893 or NC_010628_1_5750483_5749086 or NC_010628_1_6551377_6552798
   KEGG R02989; MetaNetX MNXR107872

4. 5-fluoromuconolactone lactonohydrolase, EC 3.1.1.45
   H2O + 5-Fluoromuconolactone <-> 2 H+ + F- + Maleylacetate  (cytosol)
   Genes: NC_010628_1_1606361_1607185
   KEGG R08120; MetaNetX MNXR111699

5. 4-fluoromuconolactone lactonohydrolase, EC 3.1.1.45
   H2O + 4-Fluoromuconolactone <-> 2 H+ + F- + Maleylacetate  (cytosol)
   Genes: NC_010628_1_1606361_1607185
   KEGG R08121; MetaNetX MNXR111700

6. Protoanemonin lactonohydrolase, EC 3.1.1.45
   H2O + Protoanemonin -> H+ + cis-Acetylacrylate  (cytosol)
   Genes: NC_010628_1_1606361_1607185
   KEGG R05510; MetaNetX MNXR109646

7. rxn03801, EC 3.1.1.45
   H2O + cis-2-Chlorodienelactone -> H+ + 2-Chloromaleylacetate  (cytosol)
   Genes: NC_010628_1_1606361_1607185
   KEGG R05511; MetaNetX MNXR109647

8. 4-carboxymethylenebut-2-en-4-olide lactonohydrolase, EC 3.1.1.45
   H2O + 2,5-Dichloro-carboxymethylenebut-2-en-4-olide -> H+ + 2,5-Dichloro-4-oxohex-2-enedioate  (cytosol)
   Genes: NC_010628_1_1606361_1607185
   KEGG R06835; MetaNetX MNXR110580

9. 4-carboxymethylenebut-2-en-4-olide lactonohydrolase, EC 3.1.1.45
   H2O + trans-4-Carboxymethylenebut-2-en-4-olide -> H+ + Maleylacetate  (cytosol)
   Genes: NC_010628_1_1606361_1607185
   KEGG R06838; MetaNetX MNXR110582

10. 2,3,5-trichlorodienelactone lactonohydrolase, EC 3.1.1.45
   H2O + 2,3,5-Trichlorodienelactone -> H+ + 2,3,5-Trichloromaleylacetate  (cytosol)
   Genes: NC_010628_1_1606361_1607185

11. dienelactone hydrolase, EC 3.1.1.45
   H2O + 3-Chloro-2-methyldienelactone -> H+ + 3-Chloro-2-methylmaleylacetate  (cytosol)
   Genes: NC_010628_1_1606361_1607185

12. dienelactone hydrolase, EC 3.1.1.45
   H2O + 2-Chloro-5-methyl-cis-dienelactone -> H+ + 2-Chloro-5-methylmaleylacetate  (cytosol)
   Genes: NC_010628_1_1606361_1607185

13. maleylacetate reductase, EC 1.3.1.32
   H+ + NADH + 5-Methylmaleylacetate -> NAD + 2-Methyl-3-oxoadipate  (cytosol)
   Genes: NC_010628_1_1438454_1439893 or NC_010628_1_5750483_5749086 or NC_010628_1_6551377_6552798

Genes: NC_010628_1_1438454_1439893, NC_010628_1_5750483_5749086, NC_010628_1_6551377_6552798, NC_010628_1_1606361_1607185